diacylglycerol and triacylglycerol biosynthesis in an organism or community that the file does not name
Subsystem of Oscillatoria-nigro-viridis (paromita98/RECONSTRUCTION-OF-GENOME-SCALE-METABOLIC-MODEL), a genome-scale metabolic model of an organism or community that the file does not name. It holds 17 reactions and 1 gene.

1. Acyl-CoA:2-acyl-sn-glycerol-3-phosphate O-acyltransferase, EC 2.3.1.51
   Acyl-CoA + 2-Acyl-sn-glycerol 3-phosphate -> H+ + CoA + 1,2-diacyl-sn-glycerol 3-phosphate  (cytosol)
   Genes: NC_019729_1_2947721_2947161

2. 1-tetradecanoyl-sn-glycerol 3-phosphate O-acyltransferase (n-C12:0), EC 2.3.1.51
   H+ + Dodecanoyl-ACP + 1-dodecanoyl-sn-glycerol 3-phosphate -> ACP + 1,2-didodecanoyl-sn-glycerol 3-phosphate  (cytosol)
   Genes: NC_019729_1_2947721_2947161

3. 1-tetradecanoyl-sn-glycerol 3-phosphate O-acyltransferase (n-C14:0), EC 2.3.1.51
   H+ + Myristoyl-ACP + 1-tetradecanoyl-sn-glycerol 3-phosphate <-> ACP + 1,2-ditetradecanoyl-sn-glycerol 3-phosphate  (cytosol)
   Genes: NC_019729_1_2947721_2947161

4. 1-tetradec-7-enoyl-sn-glycerol 3-phosphate O-acyltransferase (n-C14:1), EC 2.3.1.51
   Tetradecenoyl-ACP + 1-tetradec-7-enoyl-sn-glycerol 3-phosphate -> ACP + 1,2-ditetradec-7-enoyl-sn-glycerol 3-phosphate  (cytosol)
   Genes: NC_019729_1_2947721_2947161

5. 1-hexadecanoyl-sn-glycerol 3-phosphate O-acyltransferase (n-C16:0), EC 2.3.1.51
   Palmitoyl-ACP + 1-hexadecanoyl-sn-glycerol 3-phosphate -> ACP + 1,2-dihexadecanoyl-sn-glycerol 3-phosphate  (cytosol)
   Genes: NC_019729_1_2947721_2947161

6. 1-hexadec-7-enoyl-sn-glycerol 3-phosphate O-acyltransferase (n-C16:1), EC 2.3.1.51
   Hexadecenoyl-ACP + 1-hexadec-9-enoyl-sn-glycerol 3-phosphate -> ACP + 1,2-dihexadec-9-enoyl-sn-glycerol 3-phosphate  (cytosol)
   Genes: NC_019729_1_2947721_2947161

7. 1-octadecanoyl-sn-glycerol 3-phosphate O-acyltransferase (n-C18:0), EC 2.3.1.51
   H+ + Octadecanoyl-ACP + 1-octadecanoyl-sn-glycerol 3-phosphate -> ACP + 1,2-dioctadecanoyl-sn-glycerol 3-phosphate  (cytosol)
   Genes: NC_019729_1_2947721_2947161

8. 1-octadec-7-enoyl-sn-glycerol 3-phosphate O-acyltransferase (n-C18:1), EC 2.3.1.51
   Octadecenoyl-ACP + 1-octadec-11-enoyl-sn-glycerol 3-phosphate -> ACP + 1,2-dioctadec-11-enoyl-sn-glycerol 3-phosphate  (cytosol)
   Genes: NC_019729_1_2947721_2947161

9. palmitoyl-1-acylglycerol-3-phosphate O-acyltransferase, EC 2.3.1.51
   Palmitoyl-CoA + 1-hexadecanoyl-sn-glycerol 3-phosphate -> CoA + 1,2-dihexadecanoyl-sn-glycerol 3-phosphate  (cytosol)
   Genes: NC_019729_1_2947721_2947161

10. myristoyl-1-acylglycerol-3-phosphate O-acyltransferase, EC 2.3.1.51
   H+ + Myristoyl-CoA + 1-tetradecanoyl-sn-glycerol 3-phosphate -> CoA + 1,2-ditetradecanoyl-sn-glycerol 3-phosphate  (cytosol)
   Genes: NC_019729_1_2947721_2947161

11. stearoyl-1-acylglycerol-3-phosphate O-acyltransferase, EC 2.3.1.51
   H+ + strcoa + 1-octadecanoyl-sn-glycerol 3-phosphate -> CoA + 1,2-dioctadecanoyl-sn-glycerol 3-phosphate  (cytosol)
   Genes: NC_019729_1_2947721_2947161

12. isoheptadecanoyl-1-acylglycerol-3-phosphate O-acyltransferase, EC 2.3.1.51
   fa11coa + 1-isoheptadecanoyl-sn-glycerol 3-phosphate -> H+ + CoA + 1,2-diisoheptadecanoyl-sn-glycerol 3-phosphate  (cytosol)
   Genes: NC_019729_1_2947721_2947161

13. anteisoheptadecanoyl-1-acylglycerol-3-phosphate O-acyltransferase, EC 2.3.1.51
   fa12coa + 1-anteisoheptadecanoyl-sn-glycerol 3-phosphate -> H+ + CoA + 1,2-dianteisoheptadecanoyl-sn-glycerol 3-phosphate  (cytosol)
   Genes: NC_019729_1_2947721_2947161

14. isotetradecanoyl-1-acylglycerol-3-phosphate O-acyltransferase, EC 2.3.1.51
   fa1coa + 1-isotetradecanoyl-sn-glycerol 3-phosphate -> H+ + CoA + 1,2-diisotetradecanoyl-sn-glycerol 3-phosphate  (cytosol)
   Genes: NC_019729_1_2947721_2947161

15. isopentadecanoyl-1-acylglycerol-3-phosphate O-acyltransferase, EC 2.3.1.51
   fa3coa + 1-isopentadecanoyl-sn-glycerol 3-phosphate -> H+ + CoA + 1,2-diisopentadecanoyl-sn-glycerol 3-phosphate  (cytosol)
   Genes: NC_019729_1_2947721_2947161

16. anteisopentadecanoyl-1-acylglycerol-3-phosphate O-acyltransferase, EC 2.3.1.51
   fa4coa + 1-anteisopentadecanoyl-sn-glycerol 3-phosphate -> H+ + CoA + 1,2-dianteisopentadecanoyl-sn-glycerol 3-phosphate  (cytosol)
   Genes: NC_019729_1_2947721_2947161

17. isohexadecanoyl-1-acylglycerol-3-phosphate O-acyltransferase, EC 2.3.1.51
   fa6coa + 1-isohexadecanoyl-sn-glycerol 3-phosphate -> H+ + CoA + 1,2-diisohexadecanoyl-sn-glycerol 3-phosphate  (cytosol)
   Genes: NC_019729_1_2947721_2947161